halo_keggmodel_50 (Halo-GEM): Alanine, aspartate and glutamate metabolism
Organism: an organism that the file does not name
27 reactions and 42 genes.

reaction | equation | compartment | EC | gene rule | PMID
L-Asparagine amidohydrolase | H2O + L-Asparagine <-> Ammonia + L-Aspartate | system | 3.5.1.1, 3.5.1.38, 3.5.5.4 | TD01GL002981 or TD01GL001696 | -
L-Aspartate:2-oxoglutarate aminotransferase | 2-Oxoglutarate + L-Aspartate <-> L-Glutamate + Oxaloacetate | system | 2.6.1.1 | TD01GL000380 or TD01GL001646 | -
L-glutamate:NAD+ oxidoreductase (transaminating) | NAD+ + 2 L-Glutamate <-> NADH + 2-Oxoglutarate + L-Glutamine + H+ | system | 1.4.1.14 | TD01GL000729 or TD01GL000730 | -
L-Glutamate:NADP+ oxidoreductase (transaminating) | NADP+ + 2 L-Glutamate <-> NADPH + 2-Oxoglutarate + L-Glutamine + H+ | system | 1.4.1.13 | TD01GL000729 or TD01GL000730 | -
L-glutamate:NAD+ oxidoreductase (deaminating) | H2O + NAD+ + L-Glutamate <-> NADH + Ammonia + 2-Oxoglutarate + H+ | system | 1.4.1.2, 1.4.1.3 | TD01GL000864 or TD01GL001119 | -
L-Glutamate:NADP+ oxidoreductase (deaminating) | H2O + NADP+ + L-Glutamate <-> NADPH + Ammonia + 2-Oxoglutarate + H+ | system | 1.4.1.3, 1.4.1.4, 1.4.1.13 | TD01GL000864 or TD01GL002480 or TD01GL000729 or TD01GL000730 | -
L-Alanine:2-oxoglutarate aminotransferase | 2-Oxoglutarate + L-Alanine <-> Pyruvate + L-Glutamate | system | 2.6.1.2 | TD01GL001127 | -
L-alanine:NAD+ oxidoreductase (deaminating) | H2O + NAD+ + L-Alanine <-> NADH + Ammonia + Pyruvate + H+ | system | 1.4.1.1 | TD01GL000513 or TD01GL000677 | -
4-aminobutanoate:pyruvate aminotransferase | Pyruvate + 4-Aminobutanoate <-> L-Alanine + Succinate semialdehyde | system | 2.6.1.96 | TD01GL000876 or TD01GL000279 or TD01GL003386 | -
succinate-semialdehyde:NAD+ oxidoreductase | H2O + NAD+ + Succinate semialdehyde <-> NADH + Succinate + H+ | system | 1.2.1.16, 1.2.1.24 | TD01GL002451 or TD01GL003370 or TD01GL002048 or TD01GL002085 or TD01GL002968 or TD01GL002821 or TD01GL003503 | -
succinate-semialdehyde:NADP+ oxidoreductase | H2O + NADP+ + Succinate semialdehyde <-> NADPH + Succinate + H+ | system | 1.2.1.16, 1.2.1.79 | TD01GL002451 or TD01GL003370 or TD01GL002048 or TD01GL002085 or TD01GL002968 or TD01GL002821 or TD01GL003503 | -
4-aminobutanoate:2-oxoglutarate aminotransferase | 2-Oxoglutarate + 4-Aminobutanoate <-> L-Glutamate + Succinate semialdehyde | system | 2.6.1.19 | TD01GL003369 or TD01GL000712 or TD01GL002450 or TD01GL000876 or TD01GL000279 or TD01GL003508 | -
L-glutamine amidohydrolase | H2O + L-Glutamine <-> Ammonia + L-Glutamate | system | 1.4.1.13, 1.4.7.1, 3.5.1.2, 3.5.1.38 | TD01GL001524 or TD01GL000351 or TD01GL000350 | -
L-glutamate 1-carboxy-lyase (4-aminobutanoate-forming) | L-Glutamate <-> CO2 + 4-Aminobutanoate | system | 4.1.1.15 | TD01GL003714 | -
HCO3-:L-glutamine amido-ligase (ADP-forming, carbamate-phosphorylating) | H2O + 2 ATP + L-Glutamine + HCO3- <-> 2 ADP + Orthophosphate + L-Glutamate + Carbamoyl phosphate | system | 6.3.5.5 | TD01GL000351 or TD01GL000350 | -
(S)-1-pyrroline-5-carboxylate:NAD+ oxidoreductase | 2 H2O + NAD+ + (S)-1-Pyrroline-5-carboxylate <-> NADH + L-Glutamate + H+ | system | 1.2.1.88 | TD01GL001349 or TD01GL001351 | -
(S)-1-pyrroline-5-carboxylate:NADP+ oxidoreductase | 2 H2O + NADP+ + (S)-1-Pyrroline-5-carboxylate <-> NADPH + L-Glutamate + H+ | system | 1.2.1.88 | TD01GL001349 or TD01GL001351 | -
L-glutamine:D-fructose-6-phosphate isomerase (deaminating); | L-Glutamine + D-Fructose 6-phosphate <-> L-Glutamate + D-Glucosamine 6-phosphate | system | 2.6.1.16 | TD01GL002494 | -
5-phosphoribosylamine:diphosphate phospho-alpha-D-ribosyltransferase (glutamate-amidating) | Diphosphate + L-Glutamate + 5-Phosphoribosylamine <-> H2O + L-Glutamine + 5-Phospho-alpha-D-ribose 1-diphosphate | system | 2.4.2.14 | TD01GL001640 | -
carbamoyl-phosphate:L-aspartate carbamoyltransferase | L-Aspartate + Carbamoyl phosphate <-> Orthophosphate + N-Carbamoyl-L-aspartate | system | 2.1.3.2 | TD01GL000039 or TD01GL000351 | -
L-Aspartic acid:oxygen oxidoreductase (deaminating) | H2O + Oxygen + L-Aspartate <-> Ammonia + Hydrogen peroxide + Oxaloacetate | system | 1.4.3.2, 1.4.3.16 | TD01GL001260 | -
L-aspartate ammonia-lyase (fumarate-forming) | L-Aspartate <-> Ammonia + Fumarate | system | 4.3.1.1 | TD01GL001658 | -
N6-(1,2-dicarboxyethyl)AMP AMP-lyase (fumarate-forming) | N6-(1,2-Dicarboxyethyl)-AMP <-> AMP + Fumarate | system | 4.3.2.2 | TD01GL001102 | -
2-(Nomega-L-arginino)succinate arginine-lyase (fumarate-forming) | N-(L-Arginino)succinate <-> L-Arginine + Fumarate | system | 4.3.2.1 | TD01GL003705 | -
aspartate racemase | L-Aspartate -> D-Aspartate | system | 5.1.1.13 | TD01GL001003 | -
IMP:L-aspartate ligase (GDP-forming) | GTP + L-Aspartate + IMP <-> Orthophosphate + GDP + N6-(1,2-Dicarboxyethyl)-AMP | system | 6.3.4.4 | TD01GL002371 | -
L-Citrulline:L-aspartate ligase (AMP-forming) | ATP + L-Aspartate + L-Citrulline <-> Diphosphate + AMP + N-(L-Arginino)succinate | system | 6.3.4.5 | TD01GL002036 | -

Genes: TD01GL000729, TD01GL000730, TD01GL000864, TD01GL001119, TD01GL002480, TD01GL001524, TD01GL000351, TD01GL000350, TD01GL001127, TD01GL003714, TD01GL000380, TD01GL001646, TD01GL001260, TD01GL000513, TD01GL000677, TD01GL002981, TD01GL001696, TD01GL001658, TD01GL001003, TD01GL001349, TD01GL001351, TD01GL002451, TD01GL003370, TD01GL002048, TD01GL002085, TD01GL002968, TD01GL002821, TD01GL003503, TD01GL002494, TD01GL001640, TD01GL001102, TD01GL003705, TD01GL002371, TD01GL000039, TD01GL003369, TD01GL000712, TD01GL002450, TD01GL000876, TD01GL000279, TD01GL003508, TD01GL002036, TD01GL003386